Butanoate metabolism in Acinetobacter baumannii strain 470.1864
Subsystem of iCN718 strain model 470.1864, a genome-scale metabolic model of Acinetobacter baumannii strain 470.1864. It holds 15 reactions and 36 genes.

- Butanal C4H8O + H+ + Nicotinamide adenine dinucleotide - reduced <=> 1-Butanol + Nicotinamide adenine dinucleotide in the cytosol. Butanol synthase (EC 1.1.1, 1.1.1.-), encoded by ABAYE0043 or ABAYE0109 or ABAYE0479 or ABAYE2589 or ABAYE2607 or ABAYE2613 or ABAYE3187 or ABAYE3378.
- 4-Aminobutanal + H2O + Nicotinamide adenine dinucleotide => 4-Aminobutanoate + 2 H+ + Nicotinamide adenine dinucleotide - reduced in the cytosol. Aminobutyraldehyde dehydrogenase (EC 1.2.1.-, 1.2.1.19, 1.2.1.3), encoded by ABAYE1028 or ABAYE1460 or ABAYE2333.
- 4-Aminobutanoate + 2-Oxoglutarate <=> L-Glutamate + Succinic semialdehyde in the cytosol. 4-aminobutyrate transaminase (EC 2.6.1.19), encoded by ABAYE0209.
- H2O + Nicotinamide adenine dinucleotide + Succinic semialdehyde => 2 H+ + Nicotinamide adenine dinucleotide - reduced + Succinate in the cytosol. Succinate-semialdehyde dehydrogenase (NAD) (EC 1.2.1.16, 1.2.1.24), encoded by gabD or gabD or gabD.
- Acetoacetate + Succinyl-CoA <=> Acetoacetyl-CoA + Succinate in the cytosol. 3-oxoacid CoA-transferase (Succinyl-CoA: acetoacetate) (EC 2.8.3.5), encoded by ABAYE1913 and ABAYE1914.
- Acetoacetyl-CoA + H+ + Nicotinamide adenine dinucleotide - reduced <=> (S)-3-Hydroxybutanoyl-CoA + Nicotinamide adenine dinucleotide in the cytosol. 3-hydroxyacyl-CoA dehydrogenase (acetoacetyl-CoA) (EC 1.1.1.35), encoded by ABAYE1411 or ABAYE2460 or ABAYE3470.
- Acetoacetyl-CoA + H+ + Nicotinamide adenine dinucleotide phosphate - reduced <=> (S)-3-Hydroxybutanoyl-CoA + Nicotinamide adenine dinucleotide phosphate in the cytosol. 3-Hydroxybutanoyl-CoA:NADP+ oxidoreductase (EC 1.1.1.157, 1.1.1.35), encoded by ABAYE2306 or ABAYE2368.
- (S)-3-Hydroxybutanoyl-CoA <=> (R)-3-Hydroxybutyryl-CoA in the cytosol. 3 hydroxyacyl CoA dehydratase  3 hydroxybutanoyl CoA, encoded by ABAYE0628 or ABAYE3470.
- H2O + Nicotinamide adenine dinucleotide phosphate + Succinic semialdehyde => 2 H+ + Nicotinamide adenine dinucleotide phosphate - reduced + Succinate in the cytosol. Succinate-semialdehyde dehydrogenase (NADP) (EC 1.2.1.16, 1.2.1.79), encoded by gabD or gabD or gabD.
- (R)-3-Hydroxybutanoate + Nicotinamide adenine dinucleotide <=> Acetoacetate + H+ + Nicotinamide adenine dinucleotide - reduced in the cytosol. 3-HYDROXYBUTYRATE-DEHYDROGENASE-RXN (EC 1.1.1.30), encoded by ABAYE1909.
- R R 2 3 Butanediol C4H10O2 + Nicotinamide adenine dinucleotide <=> R Acetoin C4H8O2 + H+ + Nicotinamide adenine dinucleotide - reduced in the cytosol. R R  butanediol dehydrogenase (EC 1.1.1.4), encoded by ABAYE1943.
- R Acetoin C4H8O2 + Nicotinamide adenine dinucleotide => Diacetyl C4H6O2 + H+ + Nicotinamide adenine dinucleotide - reduced in the cytosol. Acetoin dehydrogenase (EC 1.1.1.303), encoded by ABAYE1944.
- R Acetoin C4H8O2 + Nicotinamide adenine dinucleotide phosphate => Diacetyl C4H6O2 + H+ + Nicotinamide adenine dinucleotide phosphate - reduced in the cytosol. Acetoin dehydrogenase, encoded by ABAYE1944.
- D-Malate + Nicotinamide adenine dinucleotide => CO2 + Nicotinamide adenine dinucleotide - reduced + Pyruvate in the cytosol. Malate decarboxylating oxidoreductase (decarboxylating) (EC 1.1.1.83), encoded by ABAYE2964.
- Hydroxymethylglutaryl CoA C27H39N7O20P3S => Acetoacetate + Acetyl-CoA + H+ in the cytosol. HMGL_2, encoded by ABAYE0482 or ABAYE0915 or ABAYE2065 or ABAYE2290 or ABAYE2304 or ABAYE2311 or ABAYE2369 or ABAYE2370 or ABAYE3186 or ABAYE3470 or ABAYE3763 or ABAYE3764.

Genes: ABAYE1411, ABAYE2460, ABAYE3470, ABAYE0043, ABAYE0109, ABAYE0479, ABAYE2589, ABAYE2607, ABAYE2613, ABAYE3187, ABAYE3378, gabD, ABAYE0209, ABAYE1028, ABAYE1460, ABAYE2333, ABAYE2306, ABAYE2368, ABAYE1909, ABAYE1943, ABAYE1944, ABAYE2964, ABAYE1913, ABAYE1914, ABAYE0628, ABAYE0482, ABAYE0915, ABAYE2065, ABAYE2290, ABAYE2304, ABAYE2311, ABAYE2369, ABAYE2370, ABAYE3186, ABAYE3763, ABAYE3764